Nucleotide salvage pathway in Rahnella aquatilis DLL7529
Subsystem of AGORA2 Rahnella aquatilis DLL7529, a genome-scale metabolic model of Rahnella aquatilis DLL7529, version 2.01. It holds 4 reactions and 4 genes.

1. Adenine Phosphoribosyltransferase, EC 2.4.2.7, 2.4.2.8
   Adenine + 5-Phospho-alpha-D-ribose 1-diphosphate => AMP + Diphosphate  (cytosol)
   Genes: C2125_RS01655

2. Guanine Phosphoribosyltransferase, EC 2.4.2.22, 2.4.2.7, 2.4.2.8
   Guanine + 5-Phospho-alpha-D-ribose 1-diphosphate => GMP + Diphosphate  (cytosol)
   Genes: C2125_RS03725 or C2125_RS14930

3. Hypoxanthine Phosphoribosyltransferase (Hypoxanthine), EC 2.4.2.8
   Hypoxanthine + 5-Phospho-alpha-D-ribose 1-diphosphate => IMP + Diphosphate  (cytosol)
   Genes: C2125_RS03725

4. uracil phosphoribosyltransferase, EC 2.4.2.9
   5-Phospho-alpha-D-ribose 1-diphosphate + uracil => Diphosphate + UMP  (cytosol)
   Genes: C2125_RS01435 and unknown gene